# Cardiolipin Biosynthesis CL(a-13:0/i-16:0/i-15:0/i-19:0)[rac] (PW540448)

Organism: Mus musculus
Category: Metabolic
Propagated by homology from PW455925

## Reactions among these elements
1. Dihydroxyacetone phosphate + NADH => Glycerol 3-phosphate + NAD; enzyme: Glycerol-3-phosphate dehydrogenase [NAD(+)], cytoplasmic (Gpd1)
2. Anteisotridecanoyl-CoA + Glycerol 3-phosphate => Coenzyme A + LysoPA(a-13:0/0:0); enzyme: Glycerol-3-phosphate acyltransferase
3. LysoPA(a-13:0/0:0) + Isohexadecanoyl-CoA => PA(a-13:0/i-16:0) + Coenzyme A; enzyme: 1-Acyl-sn-glycerol-3-phosphate acyltransferase epsilon
4. Cytidine triphosphate + PA(a-13:0/i-16:0) => Pyrophosphate + CDP-DG(a-13:0/i-16:0); enzyme: Phosphatidate cytidylyltransferase 2
5. CDP-DG(a-13:0/i-16:0) + Glycerol 3-phosphate => PGP(a-13:0/i-16:0) + Cytidine monophosphate; enzyme: CDP-diacylglycerol--glycerol-3-phosphate 3-phosphatidyltransferase, mitochondrial

## Proteins
Glycerol-3-phosphate dehydrogenase [NAD(+)], cytoplasmic (Gpd1, P13707); Glycerol-3-phosphate dehydrogenase [NAD(+)], cytoplasmic (Gpd1, Q5DTS5); 1-Acyl-sn-glycerol-3-phosphate acyltransferase epsilon (Agpat5, Q9D1E8); 1-acyl-sn-glycerol-3-phosphate acyltransferase epsilon (Agpat5, Q8CGN6); Phosphatidate cytidylyltransferase 2 (Cds2, Q99L43); Phosphatidate cytidylyltransferase 2 (Cds2, Q6NSU1); CDP-diacylglycerol--glycerol-3-phosphate 3-phosphatidyltransferase, mitochondrial (Pgs1, Q8BHF7); CDP-diacylglycerol--glycerol-3-phosphate 3-phosphatidyltransferase, mitochondrial (Pgs1, Q8R4R7); Phosphatidylglycerophosphatase and protein-tyrosine phosphatase 1 (Ptpmt1, Q66GT5); Phosphatidylglycerophosphatase and protein-tyrosine phosphatase 1 (Ptpmt1, Q9D622); Glycerol-3-phosphate acyltransferase; Cardiolipin synthase

## Genes in the diagram
Gpam, Crls1

## Metabolites
Anteisotridecanoyl-CoA; CDP-DG(a-13:0/i-16:0); CDP-DG(i-15:0/i-19:0); Coenzyme A; Cytidine monophosphate; Cytidine triphosphate; Dihydroxyacetone phosphate; Glycerol 3-phosphate; Hydrogen Ion; Isohexadecanoyl-CoA; LysoPA(a-13:0/0:0); NAD; NADH; PA(a-13:0/i-16:0); PG(16:0/16:0); PGP(a-13:0/i-16:0); Phosphate; Pyrophosphate; Water

## Description
Cardiolipin (CL) is an important component of the inner mitochondrial membrane where it constitutes about 20% of the total lipid composition. It is essential for the optimal function of numerous enzymes that are involved in mitochondrial energy metabolism (Wikipedia). Cardiolipin biosynthesis occurs mainly in the mitochondria, but there also exists an alternative synthesis route for CDP-diacylglycerol that takes place in the endoplasmic reticulum. This second route may supplement this pathway. All membrane-localized enzymes are coloured dark green in the image. First, dihydroxyacetone phosphate (or glycerone phosphate) from glycolysis is used by the cytosolic enzyme glycerol-3-phosphate dehydrogenase [NAD(+)] to synthesize sn-glycerol 3-phosphate. Second, the mitochondrial outer membrane enzyme glycerol-3-phosphate acyltransferase esterifies an acyl-group to the sn-1 position of sn-glycerol 3-phosphate to form 1-acyl-sn-glycerol 3-phosphate (lysophosphatidic acid or LPA). Third, the enzyme 1-acyl-sn-glycerol-3-phosphate acyltransferase converts LPA into phosphatidic acid (PA or 1,2-diacyl-sn-glycerol 3-phosphate) by esterifying an acyl-group to the sn-2 position of the glycerol backbone. PA is then transferred to the inner mitochondrial membrane to continue cardiolipin synthesis. Fourth, magnesium-dependent phosphatidate cytidylyltransferase catalyzes the conversion of PA into CDP-diacylglycerol. Fifth, CDP-diacylglycerol--glycerol-3-phosphate 3-phosphatidyltransferase synthesizes phosphatidylglycerophosphate (PGP). Sixth, phosphatidylglycerophosphatase and protein-tyrosine phosphatase dephosphorylates PGP to form phosphatidylglycerol (PG). Last, cardiolipin synthase catalyzes the synthesis of cardiolipin by transferring a phosphatidyl group from a second CDP-diacylglycerol to PG. It requires a divalent metal cation cofactor.